# Biosynthesis of cofactors - Acanthisitta chloris (rifleman)
KEGG pathway achl01240
Organism: Acanthisitta chloris (rifleman) (Eukaryotes > Animals > Birds > Passeriformes)
Genes are placed on KEGG's reference pathway by orthology. The organism may not use every step.
Class: Pathway map

[Ubiquinone biosynthesis, eukaryotes, 4-hydroxybenzoate + polyprenyl-PP => ubiquinone (module M00128, complete in this genome)]
Step 1: 4-Hydroxybenzoate + all-trans-Polyprenyl diphosphate => 4-Hydroxy-3-polyprenylbenzoate. all-trans-Polyprenyl diphosphate + 4-Hydroxybenzoate <=> 4-Hydroxy-3-polyprenylbenzoate + Diphosphate (R05000, EC 2.5.1.39). Catalysed by 4-hydroxybenzoate polyprenyltransferase: COQ2 (103804488).
Step 2: 4-Hydroxy-3-polyprenylbenzoate => 3,4-Dihydroxy-5-polyprenylbenzoate. 4-Hydroxy-3-polyprenylbenzoate + 2 Reduced [2Fe-2S] ferredoxin + Oxygen + 2 H+ <=> 3,4-Dihydroxy-5-polyprenylbenzoate + 2 Oxidized [2Fe-2S] ferredoxin + H2O (R08770, EC 1.14.15.45). Catalysed by 4-hydroxy-3-polyprenylbenzoate 5-hydroxylase / 2-methoxy-6-polyprenylphenol 4-hydroxylase: COQ6 (103805616).
Step 3: 3,4-Dihydroxy-5-polyprenylbenzoate => 3-Methoxy-4-hydroxy-5-polyprenylbenzoate. 3,4-Dihydroxy-5-polyprenylbenzoate + S-Adenosyl-L-methionine <=> 3-Methoxy-4-hydroxy-5-polyprenylbenzoate + S-Adenosyl-L-homocysteine (R08771, EC 2.1.1.114). Catalysed by polyprenyldihydroxybenzoate methyltransferase / 3-demethylubiquinol 3-O-methyltransferase: COQ3 (103801165).
Step 4: 3-Methoxy-4-hydroxy-5-polyprenylbenzoate => 2-Polyprenyl-6-methoxyphenol. 3-Methoxy-4-hydroxy-5-polyprenylbenzoate <=> 2-Polyprenyl-6-methoxyphenol + CO2 (R08772, EC 4.1.1.130). Catalysed by 4-hydroxy-3-methoxy-5-polyprenylbenzoate decarboxylase: COQ4 (103809275).
Step 5: 2-Polyprenyl-6-methoxyphenol => 2-Methoxy-6-all-trans-polyprenyl-1,4-benzoquinol. 2-Polyprenyl-6-methoxyphenol + 2 Reduced [2Fe-2S] ferredoxin + Oxygen + 2 H+ <=> 2-Methoxy-6-all-trans-polyprenyl-1,4-benzoquinol + 2 Oxidized [2Fe-2S] ferredoxin + H2O (R13426, EC 1.14.15.46). Catalysed by 4-hydroxy-3-polyprenylbenzoate 5-hydroxylase / 2-methoxy-6-polyprenylphenol 4-hydroxylase: COQ6.
Step 6: 2-Methoxy-6-all-trans-polyprenyl-1,4-benzoquinol => 5-Methoxy-2-methyl-3-(all-trans-polyprenyl)benzene-1,4-diol. S-Adenosyl-L-methionine + 2-Methoxy-6-all-trans-polyprenyl-1,4-benzoquinol <=> S-Adenosyl-L-homocysteine + 5-Methoxy-2-methyl-3-(all-trans-polyprenyl)benzene-1,4-diol (R09737, EC 2.1.1.201). Catalysed by 2-methoxy-6-polyprenyl-1,4-benzoquinol methylase: COQ5 (103799863).
Step 7: 5-Methoxy-2-methyl-3-(all-trans-polyprenyl)benzene-1,4-diol => 2-Polyprenyl-3-methyl-6-methoxy-1,4-benzoquinone. Reaction R13456. No gene is listed for this step.
Step 8: 2-Polyprenyl-3-methyl-6-methoxy-1,4-benzoquinone => 2-Polyprenyl-3-methyl-5-hydroxy-6-methoxy-1,4-benzoquinone. 2-Polyprenyl-3-methyl-6-methoxy-1,4-benzoquinone + NADH + Oxygen <=> 2-Polyprenyl-3-methyl-5-hydroxy-6-methoxy-1,4-benzoquinone + NAD+ + H2O (R13408, EC 1.14.13.253). Catalysed by 3-demethoxyubiquinone 3-hydroxylase (NADH): COQ7 (103800424).
Step 9: 2-Polyprenyl-3-methyl-5-hydroxy-6-methoxy-1,4-benzoquinone => Ubiquinone. 2-Polyprenyl-3-methyl-5-hydroxy-6-methoxy-1,4-benzoquinone + S-Adenosyl-L-methionine <=> Ubiquinone + S-Adenosyl-L-homocysteine (R08781, EC 2.1.1.64). Catalysed by polyprenyldihydroxybenzoate methyltransferase / 3-demethylubiquinol 3-O-methyltransferase: COQ3.

[Ascorbate biosynthesis, animals, glucose-1P => ascorbate (module M00129, complete in this genome)]
Step 1: D-Glucose 1-phosphate => UDP-glucose. UTP + D-Glucose 1-phosphate <=> Diphosphate + UDP-glucose (R00289, EC 2.7.7.9). Catalysed by UTP--glucose-1-phosphate uridylyltransferase: UGP2 (103797374).
Step 2: UDP-glucose => UDP-glucuronate. UDP-glucose + H2O + 2 NAD+ <=> UDP-glucuronate + 2 NADH + 2 H+ (R00286, EC 1.1.1.22). Catalysed by UDPglucose 6-dehydrogenase: UGDH (103810802).
Step 3: UDP-glucuronate => beta-D-Glucuronoside. UDP-glucuronate + ROH <=> UDP + beta-D-Glucuronoside (R01383, EC 2.4.1.17). Catalysed by glucuronosyltransferase: 103808799, UGT2A2 (103808956), 103809656.
Step 4: beta-D-Glucuronoside => D-Glucuronate. H2O + beta-D-Glucuronoside <=> D-Glucuronate + Alcohol (R01478, EC 3.2.1.31). Catalysed by beta-glucuronidase: GUSB (103805955).
Step 5: D-Glucuronate => L-Gulonate. L-Gulonate + NADP+ <=> D-Glucuronate + NADPH + H+ (R01481, EC 1.1.1.2). Catalysed by alcohol dehydrogenase (NADP+): AKR1A1 (103804596).
Step 6: L-Gulonate => L-Gulono-1,4-lactone. L-Gulono-1,4-lactone + H2O <=> L-Gulonate (R02933, EC 3.1.1.17). Catalysed by gluconolactonase: 103806475, 103809131.
Step 7: L-Gulono-1,4-lactone => Ascorbate. L-Gulono-1,4-lactone + Oxygen <=> L-xylo-Hexulonolactone + Hydrogen peroxide (R03184, EC 1.1.3.8). Catalysed by L-gulonolactone oxidase: 103807116. Then: Ascorbate <=> L-xylo-Hexulonolactone (R00647). Non-enzymatic. Alternatively: L-Gulono-1,4-lactone + Oxygen <=> Ascorbate + Hydrogen peroxide (R10053, EC 1.1.3.8). Catalysed by L-gulonolactone oxidase: 103807116.

[Adenine ribonucleotide biosynthesis, IMP => ADP,ATP (module M00049, complete in this genome)]
Step 1: IMP => N6-(1,2-Dicarboxyethyl)-AMP. GTP + IMP + L-Aspartate <=> GDP + Orthophosphate + N6-(1,2-Dicarboxyethyl)-AMP (R01135, EC 6.3.4.4). Catalysed by adenylosuccinate synthase: ADSS1 (103803762), ADSS2 (103807597).
Step 2: N6-(1,2-Dicarboxyethyl)-AMP => AMP. N6-(1,2-Dicarboxyethyl)-AMP <=> Fumarate + AMP (R01083, EC 4.3.2.2). Catalysed by adenylosuccinate lyase: ADSL (103803113).
Step 3: AMP => ADP. ATP + AMP <=> 2 ADP (R00127, EC 2.7.4.3). Catalysed by adenylate kinase: AK5 (103798481), AK7 (103801345), AK4 (103802533), 103806346, AK8 (103806483), AK2 (103808780); adenylate kinase: AK6 (103807154); adenylate/nucleoside-diphosphate kinase: AK9 (103800123). Alternatively: Nucleoside triphosphate + AMP <=> NDP + ADP (R00333, EC 2.7.4.10). Catalysed by nucleoside-triphosphate--adenylate kinase: AK3 (103811357).
Step 4: ADP => ATP. ATP + NDP <=> ADP + Nucleoside triphosphate (R00331, EC 2.7.4.6). Catalysed by nucleoside-diphosphate kinase: 103799356, NME6 (103801597), 103807800, 103808043, NME7 (103809524); adenylate/nucleoside-diphosphate kinase: AK9.

[Pyrimidine ribonucleotide biosynthesis, UMP => UDP/UTP,CDP/CTP (module M00052, complete in this genome)]
Step 1: UMP <=> UDP. ATP + UMP <=> ADP + UDP (R00158, EC 2.7.4.14). Catalysed by UMP-CMP kinase: CMPK1 (103810734); UMP-CMP kinase 2, mitochondrial: CMPK2 (103809384).
Step 2: UDP <=> UTP. ATP + UDP <=> ADP + UTP (R00156, EC 2.7.4.6). Catalysed by nucleoside-diphosphate kinase: 103799356, NME6, 103807800, 103808043, NME7; adenylate/nucleoside-diphosphate kinase: AK9.
Step 3: UTP => CTP. ATP + UTP + Ammonia <=> ADP + Orthophosphate + CTP (R00571, EC 6.3.4.2). Catalysed by CTP synthase: 103798425, 103810174. Alternatively: ATP + UTP + L-Glutamine + H2O <=> ADP + Orthophosphate + CTP + L-Glutamate (R00573, EC 6.3.4.2). Catalysed by CTP synthase: 103798425, 103810174.
Step 4: CTP <=> CDP. ATP + CDP <=> ADP + CTP (R00570, EC 2.7.4.6). Catalysed by nucleoside-diphosphate kinase: 103799356, NME6, 103807800, 103808043, NME7; adenylate/nucleoside-diphosphate kinase: AK9.

[C1-unit interconversion, eukaryotes (module M00141, complete in this genome)]
Step 1: Tetrahydrofolate => 5,10-Methylenetetrahydrofolate. 5,10-Methylenetetrahydrofolate + Glycine + H2O <=> Tetrahydrofolate + L-Serine (R00945, EC 2.1.2.1). Catalysed by glycine hydroxymethyltransferase: 103802928, SHMT1 (103803432).
Step 2: 5,10-Methylenetetrahydrofolate <=> 5,10-Methenyltetrahydrofolate. 5,10-Methylenetetrahydrofolate + NADP+ <=> 5,10-Methenyltetrahydrofolate + NADPH (R01220, EC 1.5.1.5). Catalysed by methylenetetrahydrofolate dehydrogenase (NADP+) / methenyltetrahydrofolate cyclohydrolase / formyltetrahydrofolate synthetase: MTHFD1 (103804597). Alternatively: 5,10-Methylenetetrahydrofolate + NAD+ <=> 5,10-Methenyltetrahydrofolate + NADH (R01218, EC 1.5.1.15). Catalysed by methylenetetrahydrofolate dehydrogenase(NAD+) / 5,10-methenyltetrahydrofolate cyclohydrolase: MTHFD2L (103800026), MTHFD2 (103802746).
Step 3: 5,10-Methenyltetrahydrofolate <=> 10-Formyltetrahydrofolate. 5,10-Methenyltetrahydrofolate + H2O <=> 10-Formyltetrahydrofolate + H+ (R01655, EC 3.5.4.9). Catalysed by methylenetetrahydrofolate dehydrogenase (NADP+) / methenyltetrahydrofolate cyclohydrolase / formyltetrahydrofolate synthetase: MTHFD1; methylenetetrahydrofolate dehydrogenase(NAD+) / 5,10-methenyltetrahydrofolate cyclohydrolase: MTHFD2L, MTHFD2.
Step 4: 10-Formyltetrahydrofolate => Tetrahydrofolate. Tetrahydrofolate + Formate + ATP <=> ADP + Orthophosphate + 10-Formyltetrahydrofolate (R00943, EC 6.3.4.3). Catalysed by methylenetetrahydrofolate dehydrogenase (NADP+) / methenyltetrahydrofolate cyclohydrolase / formyltetrahydrofolate synthetase: MTHFD1; monofunctional C1-tetrahydrofolate synthase, mitochondrial: 103799113.

[Glutathione biosynthesis, glutamate => glutathione (module M00118, complete in this genome)]
Step 1: L-Glutamate => gamma-L-Glutamyl-L-cysteine. ATP + L-Glutamate + L-Cysteine <=> ADP + Orthophosphate + gamma-L-Glutamyl-L-cysteine (R00894, EC 6.3.2.2). Catalysed by glutamate---cysteine ligase catalytic subunit: GCLC (103809235); glutamate---cysteine ligase regulatory subunit: GCLM (103805647).
Step 2: gamma-L-Glutamyl-L-cysteine => Glutathione. ATP + gamma-L-Glutamyl-L-cysteine + Glycine <=> ADP + Orthophosphate + Glutathione (R00497, EC 6.3.2.3). Catalysed by glutathione synthase: GSS (103804146).

[NAD biosynthesis, tryptophan => quinolinate => NAD (module M00912, partly present)]
Step 1: L-Tryptophan => L-Formylkynurenine. L-Tryptophan + Oxygen <=> L-Formylkynurenine (R00678, EC 1.13.11.11, 1.13.11.52). Catalysed by tryptophan 2,3-dioxygenase: 103803251, 103810312; indoleamine 2,3-dioxygenase: 103809592.
Step 2: L-Formylkynurenine => L-Kynurenine. L-Formylkynurenine + H2O <=> Formate + L-Kynurenine (R01959, EC 3.5.1.9). Catalysed by arylformamidase: AFMID (103798474).
Step 3: L-Kynurenine => 3-Hydroxy-L-kynurenine. L-Kynurenine + Oxygen + NADPH + H+ <=> 3-Hydroxy-L-kynurenine + NADP+ + H2O (R01960, EC 1.14.13.9). Catalysed by kynurenine 3-monooxygenase: KMO (103804023).
Step 4: 3-Hydroxy-L-kynurenine => 3-Hydroxyanthranilate. 3-Hydroxy-L-kynurenine + H2O <=> 3-Hydroxyanthranilate + L-Alanine (R02668, EC 3.7.1.3). Catalysed by kynureninase: KYNU (103800749).
Step 5: 3-Hydroxyanthranilate => 2-Amino-3-carboxymuconate semialdehyde. 3-Hydroxyanthranilate + Oxygen <=> 2-Amino-3-carboxymuconate semialdehyde (R02665, EC 1.13.11.6). Catalysed by 3-hydroxyanthranilate 3,4-dioxygenase: HAAO (103799083).
Step 6: 2-Amino-3-carboxymuconate semialdehyde => Quinolinate. Quinolinate + H2O <=> 2-Amino-3-carboxymuconate semialdehyde (R04293). Non-enzymatic.
Step 7: Quinolinate => Nicotinate D-ribonucleotide. Reaction R03348. No gene is listed for this step.
Step 8: Nicotinate D-ribonucleotide => Deamino-NAD+. ATP + Nicotinate D-ribonucleotide <=> Diphosphate + Deamino-NAD+ (R03005, EC 2.7.7.1, 2.7.7.18). Catalysed by nicotinamide mononucleotide adenylyltransferase: NMNAT3 (103798030), NMNAT2 (103804097), NMNAT1 (103804182).
Step 9: Deamino-NAD+ => NAD+. ATP + Deamino-NAD+ + L-Glutamine + H2O <=> AMP + Diphosphate + NAD+ + L-Glutamate (R00257, EC 6.3.5.1). Catalysed by NAD+ synthase (glutamine-hydrolysing): NADSYN1 (103798771).

[Heme biosynthesis, plants and bacteria, glutamate => heme (module M00121, partly present)]
Step 1: L-Glutamate => L-Glutamyl-tRNA(Glu). tRNA(Glu) + L-Glutamate + ATP <=> L-Glutamyl-tRNA(Glu) + Diphosphate + AMP (R05578, EC 6.1.1.17). Catalysed by glutamyl-tRNA synthetase: EARS2 (103803744); bifunctional glutamyl/prolyl-tRNA synthetase: EPRS1 (103808649).
Step 2: L-Glutamyl-tRNA(Glu) => (S)-4-Amino-5-oxopentanoate. Reaction R04109. No gene is listed for this step.
Step 3: (S)-4-Amino-5-oxopentanoate => 5-Aminolevulinate. Reaction R02272. No gene is listed for this step.
Step 4: 5-Aminolevulinate => Porphobilinogen. 2 5-Aminolevulinate <=> Porphobilinogen + 2 H2O (R00036, EC 4.2.1.24). Catalysed by porphobilinogen synthase: ALAD (103807011).
Step 5: Porphobilinogen => Hydroxymethylbilane. 4 Porphobilinogen + H2O <=> Hydroxymethylbilane + 4 Ammonia (R00084, EC 2.5.1.61). Catalysed by hydroxymethylbilane synthase: HMBS (103809843).
Step 6: Hydroxymethylbilane => Uroporphyrinogen III. Hydroxymethylbilane <=> Uroporphyrinogen III + H2O (R03165, EC 4.2.1.75). Catalysed by uroporphyrinogen-III synthase: UROS (103804937).
Step 7: Uroporphyrinogen III => Coproporphyrinogen III. Uroporphyrinogen III <=> Coproporphyrinogen III + 4 CO2 (R03197, EC 4.1.1.37). Catalysed by uroporphyrinogen decarboxylase: UROD (103809885).
Step 8: Coproporphyrinogen III => Protoporphyrinogen IX. Reaction R03220 or R06895. No gene is listed for this step.
Step 9: Protoporphyrinogen IX => Protoporphyrin. Reaction R03222 or R09489 or R12605. No gene is listed for this step.
Step 10: Protoporphyrin => Heme. Protoporphyrin + Fe2+ <=> Heme + 2 H+ (R00310, EC 4.98.1.1). Catalysed by protoporphyrin/coproporphyrin ferrochelatase: FECH (103808867).

[Lipoic acid biosynthesis, plants and bacteria, octanoyl-ACP => dihydrolipoyl-E2/H (module M00881, partly present)]
Step 1: Octanoyl-[acp] => [Lipoyl-carrier protein E2]-N6-octanoyl-L-lysine. Octanoyl-[acp] + Lipoyl-carrier protein E2 <=> [Lipoyl-carrier protein E2]-N6-octanoyl-L-lysine + Acyl-carrier protein (R12427, EC 2.3.1.181). Catalysed by lipoyltransferase 1: LIPT1 (103811611).
Step 2: [Lipoyl-carrier protein E2]-N6-octanoyl-L-lysine => Enzyme N6-(dihydrolipoyl)lysine. [Lipoyl-carrier protein E2]-N6-octanoyl-L-lysine + [Fe-S] cluster scaffold protein carrying a [4Fe-4S]2+ cluster + 2 S-Adenosyl-L-methionine + 2 Reduced [2Fe-2S] ferredoxin + 8 H+ <=> Enzyme N6-(dihydrolipoyl)lysine + [Fe-S] cluster scaffold protein + 2 Hydrogen sulfide + 4 Fe2+ + 2 L-Methionine + 2 5'-Deoxyadenosine + 2 Oxidized [2Fe-2S] ferredoxin (R12423, EC 2.8.1.8). Catalysed by lipoyl synthase: LIAS (103798353).
Step 3: From the substrate of step 1: Octanoyl-[acp] => [Glycine cleavage system H]-N6-octanoyl-L-lysine. Reaction R12428. No gene is listed for this step.
Step 4: [Glycine cleavage system H]-N6-octanoyl-L-lysine => Dihydrolipoylprotein. [Glycine cleavage system H]-N6-octanoyl-L-lysine + [Fe-S] cluster scaffold protein carrying a [4Fe-4S]2+ cluster + 2 S-Adenosyl-L-methionine + 2 Reduced [2Fe-2S] ferredoxin + 8 H+ <=> Dihydrolipoylprotein + [Fe-S] cluster scaffold protein + 2 Hydrogen sulfide + 4 Fe2+ + 2 L-Methionine + 2 5'-Deoxyadenosine + 2 Oxidized [2Fe-2S] ferredoxin (R12424, EC 2.8.1.8). Catalysed by lipoyl synthase: LIAS.

[Molybdenum cofactor biosynthesis, GTP => molybdenum cofactor (module M00880, partly present)]
Step 1: GTP => (8S)-3',8-Cyclo-7,8-dihydroguanosine 5'-triphosphate. GTP + S-Adenosyl-L-methionine + Reduced acceptor <=> (8S)-3',8-Cyclo-7,8-dihydroguanosine 5'-triphosphate + 5'-Deoxyadenosine + L-Methionine + Acceptor (R09394, EC 4.1.99.22). Catalysed by GTP 3',8-cyclase / cyclic pyranopterin monophosphate synthase: MOCS1 (103805352).
Step 2: (8S)-3',8-Cyclo-7,8-dihydroguanosine 5'-triphosphate => Precursor Z. (8S)-3',8-Cyclo-7,8-dihydroguanosine 5'-triphosphate + H2O <=> Precursor Z + Diphosphate (R11372, EC 4.6.1.17). Catalysed by GTP 3',8-cyclase / cyclic pyranopterin monophosphate synthase: MOCS1.
Step 3: Precursor Z => Molybdopterin. Precursor Z + 2 Thiocarboxy-[sulfur-carrier protein] <=> Molybdopterin + 2 Sulfur-carrier protein (R09395, EC 2.8.1.12). Catalysed by molybdopterin synthase catalytic subunit: 103802386.
Step 4: Molybdopterin => Adenylated molybdopterin. Reaction R09726. No gene is listed for this step.
Step 5: Adenylated molybdopterin => Molybdoenzyme molybdenum cofactor. Reaction R09735. No gene is listed for this step.

[Further reactions]
Malonyl-[acp] methyl ester => 3-Ketoglutaryl-[acp] methyl ester. Malonyl-[acp] methyl ester + Malonyl-[acyl-carrier protein] <=> 3-Ketoglutaryl-[acp] methyl ester + CO2 + Acyl-carrier protein (R10115, EC 2.3.1.179). Catalysed by 3-oxoacyl-[acyl-carrier-protein] synthase II: OXSM (103801044).
Glutaryl-[acp] methyl ester => 3-Ketopimeloyl-[acp] methyl ester. Glutaryl-[acp] methyl ester + Malonyl-[acyl-carrier protein] <=> 3-Ketopimeloyl-[acp] methyl ester + CO2 + Acyl-carrier protein (R10119, EC 2.3.1.179). Catalysed by 3-oxoacyl-[acyl-carrier-protein] synthase II: OXSM.
Riboflavin => FMN. ATP + Riboflavin <=> ADP + FMN (R00549, EC 2.7.1.26). Catalysed by riboflavin kinase: RFK (103798089).
FMN => FAD. ATP + FMN <=> Diphosphate + FAD (R00161, EC 2.7.7.2). Catalysed by FAD synthetase: FLAD1 (103811886).
5-Methoxy-2-methyl-3-(all-trans-polyprenyl)benzene-1,4-diol => 3-Demethylubiquinol. 5-Methoxy-2-methyl-3-(all-trans-polyprenyl)benzene-1,4-diol + Reduced acceptor + Oxygen <=> 3-Demethylubiquinol + Acceptor + H2O (R12067, EC 1.14.99.60). Catalysed by 3-demethoxyubiquinol 3-hydroxylase: COQ7.
Cob(II)yrinate a,c diamide => Adenosyl cobyrinate a,c diamide. 2 ATP + 2 Cob(II)yrinate a,c diamide + [Reduced NADPH---hemoprotein reductase] <=> 2 Triphosphate + 2 Adenosyl cobyrinate a,c diamide + [Oxidized NADPH---hemoprotein reductase] (R12184, EC 2.5.1.17). Catalysed by cob(I)alamin adenosyltransferase: MMAB (103797137).
Coproporphyrin III => Fe-coproporphyrin III. Fe-coproporphyrin III + 2 H+ <=> Coproporphyrin III + Fe2+ (R11329, EC 4.99.1.9). Catalysed by protoporphyrin/coproporphyrin ferrochelatase: FECH.
D-Fructose 6-phosphate => D-Mannose 6-phosphate. D-Mannose 6-phosphate <=> D-Fructose 6-phosphate (R00772, EC 5.3.1.8). Catalysed by mannose-6-phosphate isomerase: MPI (103807178).
D-Mannose 6-phosphate <=> D-Mannose 1-phosphate (R01818, EC 5.4.2.8). Catalysed by phosphomannomutase: PMM2 (103800481), PMM1 (103803683).
D-Mannose 1-phosphate => GDP-mannose. GTP + D-Mannose 1-phosphate <=> Diphosphate + GDP-mannose (R00885, EC 2.7.7.13). Catalysed by mannose-1-phosphate guanylyltransferase: GMPPA (103809986).
Glycine => 5-Aminolevulinate. Succinyl-CoA + Glycine <=> 5-Aminolevulinate + CoA + CO2 (R00830, EC 2.3.1.37). Catalysed by 5-aminolevulinate synthase: ALAS1 (103802800).
Dihydropteroate => Dihydrofolate. ATP + Dihydropteroate + L-Glutamate <=> ADP + Orthophosphate + Dihydrofolate (R02237, EC 6.3.2.17). Catalysed by folylpolyglutamate synthase: FPGS (103806406).
2-Oxo-3-hydroxy-4-phosphobutanoate <=> O-Phospho-4-hydroxy-L-threonine. O-Phospho-4-hydroxy-L-threonine + 2-Oxoglutarate <=> 2-Oxo-3-hydroxy-4-phosphobutanoate + L-Glutamate (R05085, EC 2.6.1.52). Catalysed by phosphoserine aminotransferase: PSAT1 (103809048).
(R)-4'-Phosphopantothenoyl-L-cysteine => Pantetheine 4'-phosphate. (R)-4'-Phosphopantothenoyl-L-cysteine <=> Pantetheine 4'-phosphate + CO2 (R03269, EC 4.1.1.36). Catalysed by phosphopantothenoylcysteine decarboxylase: PPCDC (103811400).
Thiamin monophosphate => Thiamine. Thiamin monophosphate + H2O <=> Thiamine + Orthophosphate (R02135, EC 3.1.3.1). Catalysed by alkaline phosphatase: ALPI (103807126), 103807127, 103809311.
(S)-Dihydroorotate => Orotate. (S)-Dihydroorotate + Quinone <=> Orotate + Hydroquinone (R01868, EC 1.3.5.2). Catalysed by dihydroorotate dehydrogenase: DHODH (103803395).
Orotate + 5-Phospho-alpha-D-ribose 1-diphosphate => Orotidine 5'-phosphate. Orotidine 5'-phosphate + Diphosphate <=> Orotate + 5-Phospho-alpha-D-ribose 1-diphosphate (R01870, EC 2.4.2.10). Catalysed by uridine monophosphate synthetase: UMPS (103798572).
Orotidine 5'-phosphate => UMP. Orotidine 5'-phosphate <=> UMP + CO2 (R00965, EC 4.1.1.23). Catalysed by uridine monophosphate synthetase: UMPS.
L-Valine <=> 3-Methyl-2-oxobutanoic acid. L-Valine + 2-Oxoglutarate <=> 3-Methyl-2-oxobutanoic acid + L-Glutamate (R01214, EC 2.6.1.42). Catalysed by branched-chain amino acid aminotransferase: BCAT1 (103807478).
Pantothenate => D-4'-Phosphopantothenate. ATP + Pantothenate <=> ADP + D-4'-Phosphopantothenate (R03018, EC 2.7.1.33). Catalysed by type II pantothenate kinase: PANK2 (103801566), PANK3 (103802021), 103811647.
3-Aminopropanal => beta-Alanine. 3-Aminopropanal + NAD+ + H2O <=> beta-Alanine + NADH + H+ (R00904, EC 1.2.1.3). Catalysed by aldehyde dehydrogenase (NAD+): ALDH2 (103809511), 103811617.
Dihydrolipoylprotein => Enzyme N6-(dihydrolipoyl)lysine. Dihydrolipoylprotein + Lipoyl-carrier protein E2 <=> Glycine cleavage system H + Enzyme N6-(dihydrolipoyl)lysine (R12432, EC 2.3.1.204). Catalysed by lipoyltransferase 1: LIPT1.
7,8-Dihydroneopterin 3'-triphosphate => 7,8-Dihydroneopterin. 7,8-Dihydroneopterin 3'-triphosphate + 3 H2O <=> 7,8-Dihydroneopterin + 3 Orthophosphate (R04620, EC 3.1.3.1). Catalysed by alkaline phosphatase: ALPI, 103807127, 103809311.
Vitamin K1 epoxide => Phylloquinone. Phylloquinone + Oxidized dithiothreitol + H2O <=> Vitamin K1 epoxide + Dithiothreitol (R03511, EC 1.17.4.4). Catalysed by vitamin-K-epoxide reductase (warfarin-sensitive): VKORC1L1 (103805953).
Heme O => Heme A. Heme O + H2O + 2 Acceptor <=> Heme A + 2 Reduced acceptor (R07412, EC 1.17.99.9). Catalysed by heme a synthase: COX15 (103802164).
7,8-Dihydroneopterin 3'-triphosphate => 6-Pyruvoyltetrahydropterin. 7,8-Dihydroneopterin 3'-triphosphate <=> 6-Pyruvoyltetrahydropterin + Triphosphate (R04286, EC 4.2.3.12). Catalysed by 6-pyruvoyltetrahydropterin/6-carboxytetrahydropterin synthase: PTS (103803279).
6-Pyruvoyltetrahydropterin => Tetrahydrobiopterin. Tetrahydrobiopterin + 2 NADP+ <=> 6-Pyruvoyltetrahydropterin + 2 NADPH + 2 H+ (R08208, EC 1.1.1.153). Catalysed by sepiapterin reductase: SPR (103810968).
2,3-Epoxymenaquinone => Menaquinone. 2,3-Epoxymenaquinone + Dithiothreitol <=> Menaquinone + Oxidized dithiothreitol + H2O (R09992, EC 1.17.4.4). Catalysed by vitamin-K-epoxide reductase (warfarin-sensitive): VKORC1L1.
NAD+ => NADP+. ATP + NAD+ <=> ADP + NADP+ (R00104, EC 2.7.1.23). Catalysed by NAD+ kinase: NADK2 (103802115), NADK (103805514).
Tetrahydrofolate <=> THF-L-glutamate. ATP + Tetrahydrofolate + L-Glutamate <=> ADP + Orthophosphate + THF-L-glutamate (R00942, EC 6.3.2.17). Catalysed by folylpolyglutamate synthase: FPGS.
Enzyme N6-(dihydrolipoyl)lysine <=> Enzyme N6-(lipoyl)lysine. Enzyme N6-(dihydrolipoyl)lysine + NAD+ <=> Enzyme N6-(lipoyl)lysine + NADH + H+ (R07618, EC 1.8.1.4). Catalysed by dihydrolipoyl dehydrogenase: DLD (103799818).
Pyridoxal <=> Pyridoxal phosphate. Pyridoxal phosphate + H2O <=> Pyridoxal + Orthophosphate (R00173, EC 3.1.3.74). Catalysed by pyridoxal phosphate phosphatase PHOSPHO2: PHOSPHO2 (103806308).
Pyridoxal <=> Pyridoxal phosphate. ATP + Pyridoxal <=> ADP + Pyridoxal phosphate (R00174, EC 2.7.1.35). Catalysed by pyridoxine kinase: PDXK (103808429).
L-Methionine => S-Adenosyl-L-methionine. Orthophosphate + Diphosphate + S-Adenosyl-L-methionine <=> ATP + L-Methionine + H2O (R00177, EC 2.5.1.6). Catalysed by S-adenosylmethionine synthetase: MAT2B (103798249), 103805057, 103806020, 103807829.
Nicotinate => Nicotinate D-ribonucleotide. Nicotinate D-ribonucleotide + Diphosphate + ADP + Orthophosphate <=> Nicotinate + 5-Phospho-alpha-D-ribose 1-diphosphate + ATP + H2O + H+ (R01724, EC 6.3.4.21). Catalysed by nicotinate phosphoribosyltransferase: NAPRT (103803545).
Cob(I)alamin => Cobamide coenzyme. ATP + Cob(I)alamin <=> Triphosphate + Cobamide coenzyme (R01492, EC 2.5.1.17). Catalysed by cob(I)alamin adenosyltransferase: MMAB.
Pyridoxine <=> Pyridoxine phosphate. ATP + Pyridoxine <=> ADP + Pyridoxine phosphate (R01909, EC 2.7.1.35). Catalysed by pyridoxine kinase: PDXK.
Pyridoxine <=> Pyridoxine phosphate. Pyridoxine + Orthophosphate <=> Pyridoxine phosphate + H2O (R01911, EC 3.1.3.74). Catalysed by pyridoxal phosphate phosphatase PHOSPHO2: PHOSPHO2.
Retinol <=> Retinal. Retinol + NAD+ <=> Retinal + NADH + H+ (R02124, EC 1.1.1.105). Catalysed by all-trans-retinol dehydrogenase (NAD+): 103809911, SDR16C5 (103810322).
3-(4-Hydroxyphenyl)pyruvate => Homogentisate. 3-(4-Hydroxyphenyl)pyruvate + Oxygen <=> Homogentisate + CO2 (R02521, EC 1.13.11.27). Catalysed by 4-hydroxyphenylpyruvate dioxygenase: HPD (103797866).
L-Cysteine => [Enzyme]-S-sulfanylcysteine. [Enzyme]-cysteine + L-Cysteine <=> [Enzyme]-S-sulfanylcysteine + L-Alanine (R07460, EC 2.8.1.7). Catalysed by cysteine desulfurase: NFS1 (103800159).
Retinol <=> Retinal. Retinol + NADP+ <=> Retinal + NADPH + H+ (R08379, EC 1.1.1.300). Catalysed by short-chain dehydrogenase/reductase 3: DHRS3 (103808420); retinol dehydrogenase 12: 103808926.
THF-polyglutamate <=> THF-polyglutamate. ATP + THF-polyglutamate(n) + L-Glutamate <=> ADP + Orthophosphate + THF-polyglutamate(n+1) (R04241, EC 6.3.2.17). Catalysed by folylpolyglutamate synthase: FPGS.
THF-polyglutamate => Tetrahydrofolate. THF-polyglutamate + (n-1) H2O <=> Tetrahydrofolate + (n-1) L-Glutamate (R04242, EC 3.4.19.9). Catalysed by gamma-glutamyl hydrolase: GGH (103804553).

[Modules complete in this genome]
Ubiquinone biosynthesis, eukaryotes, 4-hydroxybenzoate + polyprenyl-PP => ubiquinone (M00128)
Ascorbate biosynthesis, animals, glucose-1P => ascorbate (M00129)
Adenine ribonucleotide biosynthesis, IMP => ADP,ATP (M00049)
Pyrimidine ribonucleotide biosynthesis, UMP => UDP/UTP,CDP/CTP (M00052)
C1-unit interconversion, eukaryotes (M00141)
Glutathione biosynthesis, glutamate => glutathione (M00118)
